BiGGr 562_28696: Transport, Outer Membrane
Organism: Escherichia coli (genome 562.28696)
39 reactions and 20 genes.
The model file names no subsystems; reactions are grouped by the subsystem or pathway that their identifiers have in BiGG, VMH, KEGG or MetaCyc, so a group may be only a fragment of its pathway.

1. Guanine transport via diffusion (extracellular to periplasm)
   guanine [extracellular space] ⇌ guanine [periplasm]
   Genes: KGIMLKEO_03954

2. inosine transport via diffusion (extracellular to periplasm)
   inosine [extracellular space] ⇌ inosine [periplasm]
   Genes: KGIMLKEO_03954

3. maltoseMaltotriose transport via diffusion (extracellular to periplasm) irreversible
   maltose [extracellular space] → maltose [periplasm]
   Genes: KGIMLKEO_03185

4. deoxyuridine transport via diffusion (extracellular to periplasm)
   2'-deoxyuridine [extracellular space] ⇌ 2'-deoxyuridine [periplasm]
   Genes: KGIMLKEO_03954

5. aerobactin secretion (to extracellular)
   aerobactinate(3-) [periplasm] + hydron [periplasm] → aerobactinate(3-) [extracellular space] + hydron [cytosol]

6. uridine transport via diffusion (extracellular to periplasm)
   uridine [extracellular space] ⇌ uridine [periplasm]
   Genes: KGIMLKEO_03954

7. protoheme transport irreversible out via diffusion (periplasm to extracellular)
   ferroheme b(2-) [periplasm] → ferroheme b(2-) [extracellular space]

8. adenosine transport via diffusion (extracellular to periplasm)
   adenosine [extracellular space] ⇌ adenosine [periplasm]
   Genes: KGIMLKEO_03954

9. deoxyadenosine transport via diffusion (extracellular to periplasm)
   2'-deoxyadenosine [extracellular space] ⇌ 2'-deoxyadenosine [periplasm]
   Genes: KGIMLKEO_03954

10. deoxycytidine transport via diffusion (extracellular to periplasm)
   2'-deoxycytidine [extracellular space] ⇌ 2'-deoxycytidine [periplasm]
   Genes: KGIMLKEO_03954

11. N-acetylneuraminate transport via diffusion (extracellular to periplasm)
   N-acetyl-beta-neuraminate [extracellular space] ⇌ N-acetyl-beta-neuraminate [periplasm]
   Genes: KGIMLKEO_03448 or KGIMLKEO_04536 or KGIMLKEO_01189

12. copper transport out via proton antiport
   copper(1+) [cytosol] + hydron [extracellular space] → copper(1+) [extracellular space] + hydron [cytosol]
   Genes: KGIMLKEO_04124 and KGIMLKEO_04126 and KGIMLKEO_04125 and KGIMLKEO_04127

13. myo-inositol phosphate transport via diffusion (extracellular to periplasm)
   myo-inositol hexakisphosphate(12-) [extracellular space] → myo-inositol hexakisphosphate(12-) [periplasm]

14. Chloramphenicol transport via TolC system
   chloramphenicol [periplasm] + hydron [periplasm] → chloramphenicol [extracellular space] + hydron [cytosol]
   Genes: (KGIMLKEO_04006 and KGIMLKEO_02067 and KGIMLKEO_01464) or (KGIMLKEO_04006 and KGIMLKEO_02067 and KGIMLKEO_04005)

15. Minocycline transport via TolC system
   hydron [periplasm] + minocycline zwitterion [periplasm] → hydron [cytosol] + minocycline zwitterion [extracellular space]
   Genes: (KGIMLKEO_04006 and KGIMLKEO_02067 and KGIMLKEO_01464) or (KGIMLKEO_04006 and KGIMLKEO_02067 and KGIMLKEO_04005)

16. Doxorubicin transport via TolC system
   doxorubicin [periplasm] + hydron [periplasm] → doxorubicin [extracellular space] + hydron [cytosol]
   Genes: (KGIMLKEO_04006 and KGIMLKEO_02067 and KGIMLKEO_04005) or (KGIMLKEO_04006 and KGIMLKEO_02067 and KGIMLKEO_01464)

17. Tetracycline transport via TolC system
   hydron [periplasm] + tetracycline zwitterion [periplasm] → hydron [cytosol] + tetracycline zwitterion [extracellular space]
   Genes: (KGIMLKEO_04006 and KGIMLKEO_02067 and KGIMLKEO_01464) or (KGIMLKEO_04006 and KGIMLKEO_02067 and KGIMLKEO_04005)

18. Methane Transport(extracellular via diffusion)
   methane [extracellular space] ⇌ methane [periplasm]

19. 2-Deoxy-D-glucose transport via diffusion (extracellular)
   2-deoxy-D-glucopyranose [extracellular space] ⇌ 2-deoxy-D-glucopyranose [periplasm]
   Genes: KGIMLKEO_00647 or KGIMLKEO_03804 or KGIMLKEO_01189 or KGIMLKEO_04536

20. Cob(1)alamin transport via ton system (extermal)
   cob(I)alamin(1-) [extracellular space] + hydron [periplasm] → cob(I)alamin(1-) [periplasm] + hydron [cytosol]
   Genes: KGIMLKEO_04872 and KGIMLKEO_02039 and KGIMLKEO_02040 and KGIMLKEO_03101

21. Cobinamide transport via ton system (extermal)
   cobinamide [extracellular space] + hydron [periplasm] → cobinamide [periplasm] + hydron [cytosol]
   Genes: KGIMLKEO_04872 and KGIMLKEO_02039 and KGIMLKEO_02040 and KGIMLKEO_03101

22. Ai2 transport, outer membrane
   (2R,4S)-2-methyltetrahydrofuran-2,3,3,4-tetrol [extracellular space] ⇌ (2R,4S)-2-methyltetrahydrofuran-2,3,3,4-tetrol [periplasm]
   Genes: KGIMLKEO_01189 or KGIMLKEO_04536 or KGIMLKEO_03804 or KGIMLKEO_00647

23. cesium transport via diffusion
   caesium(1+) [extracellular space] ⇌ caesium(1+) [periplasm]
   Genes: KGIMLKEO_04536 or KGIMLKEO_01189 or KGIMLKEO_03804 or KGIMLKEO_00647

24. Adenosylcobalimin transport via ton system (extermal)
   cobamamide [extracellular space] + hydron [periplasm] → cobamamide [periplasm] + hydron [cytosol]
   Genes: KGIMLKEO_04872 and KGIMLKEO_02039 and KGIMLKEO_02040 and KGIMLKEO_03101

25. methylphosphonic acid transport via diffusion (extracellular to periplasm)
   methylphosphonate(1-) [extracellular space] ⇌ methylphosphonate(1-) [periplasm]
   Genes: KGIMLKEO_04536 or KGIMLKEO_03804 or KGIMLKEO_01189 or KGIMLKEO_00647

26. p-aminobenzoyl glutamate transport via diffusion (extracellular to periplasm)
   N-(4-aminobenzoyl)-L-glutamate [extracellular space] ⇌ N-(4-aminobenzoyl)-L-glutamate [periplasm]
   Genes: KGIMLKEO_03804 or KGIMLKEO_00647 or KGIMLKEO_01189 or KGIMLKEO_04536

27. Fatty acid (dodecanoate) transport via facilitated irreversible diffusion (extracellular to periplasm)
   dodecanoate [extracellular space] → dodecanoate [periplasm]
   Genes: GAP

28. Tetradecanoate transport via facilitated irreversible diffusion (extracellular to periplasm)
   tetradecanoate [extracellular space] → tetradecanoate [periplasm]
   Genes: GAP

29. Hexadecanoate transport via facilitated irreversible diffusion (extracellular to periplasm)
   hexadecanoate [extracellular space] → hexadecanoate [periplasm]
   Genes: GAP

30. Octadecanoate transport via facilitated irreversible diffusion (extracellular to periplasm)
   octadecanoate [extracellular space] → octadecanoate [periplasm]
   Genes: GAP

31. Octadecenoate (n-C18:1) transport via facilitated irreversible diffusion (extracellular to periplasm)
   oleate [extracellular space] → oleate [periplasm]
   Genes: GAP

32. Tetradecenoate transport via facilitated irreversible diffusion (extracellular to periplasm)
   myristoleate [extracellular space] → myristoleate [periplasm]
   Genes: GAP

33. Hexadecenoate transport via facilitated irreversible diffusion (extracellular to periplasm)
   palmitoleate [extracellular space] → palmitoleate [periplasm]
   Genes: GAP

34. 2,3-dihydroxypropane 1-sulfonate transport via diffusion
   3-sulfopropanediol(1-) [extracellular space] ⇌ 3-sulfopropanediol(1-) [periplasm]
   Genes: GAP

35. sulphoquinovose transport via diffusion
   6-sulfo-alpha-D-quinovose(1-) [extracellular space] ⇌ 6-sulfo-alpha-D-quinovose(1-) [periplasm]
   Genes: GAP

36. Novobiocin transport via TolC system
   hydron [periplasm] + novobiocin [periplasm] → hydron [cytosol] + novobiocin [extracellular space]
   Genes: (KGIMLKEO_04006 and KGIMLKEO_02067 and KGIMLKEO_01464) or (KGIMLKEO_04006 and KGIMLKEO_02067 and KGIMLKEO_04005)

37. Novobiocin transport via diffusion (extracellular to periplasm)
   novobiocin [extracellular space] ⇌ novobiocin [periplasm]
   Genes: none (spontaneous)

38. Rifampin transport via TolC system
   hydron [periplasm] + rifampicin [periplasm] → hydron [cytosol] + rifampicin [extracellular space]
   Genes: (KGIMLKEO_04006 and KGIMLKEO_02067 and KGIMLKEO_04005) or (KGIMLKEO_04006 and KGIMLKEO_02067 and KGIMLKEO_01464)

39. Rifampin transport via diffusion (extracellular to periplasm)
   rifampicin [extracellular space] ⇌ rifampicin [periplasm]
   Genes: none (spontaneous)

Genes: KGIMLKEO_03954, KGIMLKEO_03185, KGIMLKEO_03448, KGIMLKEO_04536, KGIMLKEO_01189, KGIMLKEO_04124, KGIMLKEO_04126, KGIMLKEO_04125, KGIMLKEO_04127, KGIMLKEO_04006, KGIMLKEO_02067, KGIMLKEO_01464, KGIMLKEO_04005, KGIMLKEO_00647, KGIMLKEO_03804, KGIMLKEO_04872, KGIMLKEO_02039, KGIMLKEO_02040, KGIMLKEO_03101, GAP